Lipopolysaccharide biosynthesis in Escherichia coli STEC H 1 8
Subsystem of AGORA2 Escherichia coli STEC H 1 8, a genome-scale metabolic model of Escherichia coli STEC H 1 8, version 2.01. It holds 30 reactions and 22 genes.

1. 3-deoxy-D-manno-octulosonic-acid 8-phosphate synthease, reversible, EC 2.5.1.55
   D-Arabinose 5-phosphate + Water + Phosphoenolpyruvate <=> 3-Deoxy-D-manno-octulosonate 8-phosphate + hydrogenphosphate  (cytosol)
   Genes: ECSTECH18_RS01590

2. 3-deoxy-manno-octulosonate-8-phosphatase, EC 3.1.3.45
   Water + 3-Deoxy-D-manno-octulosonate 8-phosphate => 3-Deoxy-D-manno-2-octulosonate + hydrogenphosphate  (cytosol)
   Genes: ECSTECH18_RS10140

3. 3-deoxy-manno-octulosonate cytidylyltransferase, EC 2.7.7.38
   CTP + 3-Deoxy-D-manno-2-octulosonate => CMP-3-deoxy-D-manno-octulosonate + Diphosphate  (cytosol)
   Genes: ECSTECH18_RS19755

4. 3-deoxy-D-manno-octulosonic acid transferase, EC 2.4.99.13
   CMP-3-deoxy-D-manno-octulosonate + KDO-lipid IV(A) <=> CMP + proton + KDO(2)-lipid IV(A)  (cytosol)

5. Endotoxin Synthesis (lauroyl transferase), EC 2.3.1.-
   Dodecanoyl-ACP (n-C12:0ACP) + KDO(2)-lipid IV(A) => acyl carrier protein + KDO(2)-lipid IV(A) with laurate  (cytosol)
   Genes: ECSTECH18_RS02645 or ECSTECH18_RS21210 or ECSTECH18_RS06485

6. Endotoxin Synthesis (myristoyl transferase), EC 2.3.1.-
   KDO(2)-lipid IV(A) with laurate + Myristoyl-ACP (n-C14:0ACP) => acyl carrier protein + KDO(2)-lipid (A)  (cytosol)

7. heptosyltransferase I (LPS core synthesis), EC 2.4.1.-
   ADP-L-glycero-D-manno-heptose + KDO(2)-lipid (A) => ADP + proton + heptosyl-kdo2-lipidA  (cytosol)
   Genes: ECSTECH18_RS06140

8. heptosyltransferase II (LPS core synthesis), EC 2.4.1.-
   ADP-L-glycero-D-manno-heptose + heptosyl-kdo2-lipidA => ADP + proton + heptosyl-heptosyl-kdo2-lipidA  (cytosol)
   Genes: ECSTECH18_RS06145

9. LPS heptose kinase I (LPS core synthesis), EC 2.7.1.166
   ATP + heptosyl-heptosyl-kdo2-lipidA => ADP + proton + phospho-heptosyl-heptosyl-kdo2-lipidA  (cytosol)
   Genes: ECSTECH18_RS07495

10. heptosyltransferase III (LPS core synthesis), EC 2.4.1.-
   ADP-L-glycero-D-manno-heptose + phospho-heptosyl-heptosyl-kdo2-lipidA => ADP + proton + heptosyl-phospho-heptosyl-heptosyl-kdo2-lipidA  (cytosol)
   Genes: ECSTECH18_RS07505

11. LPS heptose kinase II (LPS core synthesis), EC 2.7.1.167
   ATP + heptosyl-phospho-heptosyl-heptosyl-kdo2-lipidA => ADP + proton + phospho-heptosyl-phospho-heptosyl-heptosyl-kdo2-lipidA  (cytosol)
   Genes: ECSTECH18_RS07485

12. 3-deoxy-D-manno-octulosonic acid transferase III (LPS core biosynthesis), EC 2.4.99.12
   CMP-3-deoxy-D-manno-octulosonate + phospho-heptosyl-phospho-heptosyl-heptosyl-kdo2-lipidA => CMP + proton + kdo-phospho-heptosyl-phospho-heptosyl-heptosyl-kdo2-lipidA  (cytosol)

13. rhamnosyltransferase I (LPS core biosynthesis), EC 2.4.1.-
   dTDP-L-rhamnose + kdo-phospho-heptosyl-phospho-heptosyl-heptosyl-kdo2-lipidA => dTDP + proton + inner core oligosaccharide lipid A (E coli)  (cytosol)

14. glucosyltransferase I (LPS core synthesis), EC 2.4.1.-
   inner core oligosaccharide lipid A (E coli) + UDPglucose => glucosyl-inner core oligosaccharide lipid A + proton + UDP  (cytosol)
   Genes: ECSTECH18_RS07500

15. galactosyltransferase I (LPS core synthesis), EC 2.4.1.-
   glucosyl-inner core oligosaccharide lipid A + UDPglucose => galactosyl-glucosyl-inner core oligosaccharide lipid A + proton + UDP  (cytosol)

16. glucosyltransferase II (LPS core synthesis), EC 2.4.1.-
   galactosyl-glucosyl-inner core oligosaccharide lipid A + UDPglucose => glucosyl-galactosyl-glucosyl-inner core oligosaccharide lipid A + proton + UDP  (cytosol)
   Genes: ECSTECH18_RS07490

17. glucosyltransferase III (LPS core synthesis), EC 2.4.1.-
   glucosyl-galactosyl-glucosyl-inner core oligosaccharide lipid A + UDPglucose => glucosyl-glucosyl-galactosyl-glucosyl-inner core oligosaccharide lipid A + proton + UDP  (cytosol)

18. heptosyltransferase IV (LPS core synthesis), EC 2.4.1.56
   ADP-L-glycero-D-manno-heptose + glucosyl-glucosyl-galactosyl-glucosyl-inner core oligosaccharide lipid A => ADP + core oligosaccharide lipid A + proton  (cytosol)
   Genes: ECSTECH18_RS06130

19. 3-deoxy-D-manno-octulosonic acid transferase, EC 2.4.99.12
   CMP-3-deoxy-D-manno-octulosonate + 2,3,23-Tetrakis(beta-hydroxymyristoyl)-D-glucosaminyl-1,6-beta-D-glucosamine 1,4-bisphosphate => CMP + proton + KDO-lipid IV(A)  (cytosol)

20. sedoheptulose 7-phosphate isomerase (reversible), EC 5.3.1.-
   Sedoheptulose 7-phosphate <=> D-Glycero-D-manno-heptose 7-phosphate  (cytosol)

21. D-glycero-D-manno-heptose 7-phosphate kinase, EC 2.7.1.167, 2.7.7.70
   ATP + D-Glycero-D-manno-heptose 7-phosphate => ADP + D-Glycero-D-manno-heptose 1,7-bisphosphate + proton  (cytosol)

22. D-glycero-D-manno-heptose 1,7-bisphosphate phosphatase, EC 3.1.3.82, 3.1.3.83
   D-Glycero-D-manno-heptose 1,7-bisphosphate + Water => D-Glycero-D-manno-heptose 1-phosphate + hydrogenphosphate  (cytosol)
   Genes: ECSTECH18_RS27290

23. D-glycero-D-manno-hepose 1-phosphate adenyltransferase, EC 2.7.1.167, 2.7.7.70
   ATP + D-Glycero-D-manno-heptose 1-phosphate + proton => ADP-D-glycero-D-manno-heptose + Diphosphate  (cytosol)

24. ADP-D-glycero-D-manno-heptose epimerase, EC 5.1.3.20
   ADP-D-glycero-D-manno-heptose => ADP-L-glycero-D-manno-heptose  (cytosol)
   Genes: ECSTECH18_RS06150

25. dTDP-4-dehydrorhamnose reductase, reversible, EC 1.1.1.133
   dTDP-4-dehydro-6-deoxy-L-mannose(2-) + proton + Nicotinamide adenine dinucleotide phosphate - reduced <=> dTDP-L-rhamnose + Nicotinamide adenine dinucleotide phosphate  (cytosol)
   Genes: ECSTECH18_RS02205

26. UDP-3-O-acetylglucosamine deacetylase, EC 3.5.1.108
   Water + UDP-3-O-(3-hydroxytetradecanoyl)-N-acetylglucosamine => Acetate + UDP-3-O-(3-hydroxytetradecanoyl)-D-glucosamine  (cytosol)
   Genes: ECSTECH18_RS01180

27. UDP-3-O-(3-hydroxymyristoyl)glucosamine acyltransferase, EC 2.3.1.191
   (R)-3-Hydroxytetradecanoyl-[acyl-carrier protein] + UDP-3-O-(3-hydroxytetradecanoyl)-D-glucosamine => acyl carrier protein + proton + UDP-2,3-bis(3-hydroxytetradecanoyl)glucosamine  (cytosol)
   Genes: ECSTECH18_RS14765

28. Lipid A disaccaride synthase, EC 2.4.1.182
   2,3-Bis(3-hydroxytetradecanoyl)-beta-D-glucosaminyl 1-phosphate + UDP-2,3-bis(3-hydroxytetradecanoyl)glucosamine => proton + Lipid A Disaccharide + UDP  (cytosol)
   Genes: ECSTECH18_RS14750

29. Tetraacyldisaccharide 4kinase, EC 2.7.1.130
   ATP + Lipid A Disaccharide => ADP + proton + 2,3,23-Tetrakis(beta-hydroxymyristoyl)-D-glucosaminyl-1,6-beta-D-glucosamine 1,4-bisphosphate  (cytosol)
   Genes: ECSTECH18_RS19770

30. UDP-sugar hydrolase, EC 3.6.1.45
   Water + UDP-2,3-bis(3-hydroxytetradecanoyl)glucosamine => 2 proton + 2,3-Bis(3-hydroxytetradecanoyl)-beta-D-glucosaminyl 1-phosphate + UMP  (cytosol)
   Genes: ECSTECH18_RS24820

Genes: ECSTECH18_RS06150, ECSTECH18_RS02645, ECSTECH18_RS21210, ECSTECH18_RS06485, ECSTECH18_RS07500, ECSTECH18_RS07490, ECSTECH18_RS27290, ECSTECH18_RS07495, ECSTECH18_RS07485, ECSTECH18_RS06140, ECSTECH18_RS06145, ECSTECH18_RS07505, ECSTECH18_RS06130, ECSTECH18_RS19755, ECSTECH18_RS10140, ECSTECH18_RS01590, ECSTECH18_RS14750, ECSTECH18_RS02205, ECSTECH18_RS19770, ECSTECH18_RS14765, ECSTECH18_RS01180, ECSTECH18_RS24820